Benzoate degradation in Fusobacterium mortiferum ATCC 9817
Subsystem of 469616.30 (emmamglass/PATHGENN), a genome-scale metabolic model of Fusobacterium mortiferum ATCC 9817. It holds 3 reactions and 5 genes.
The model file names no subsystems; reactions are grouped by the subsystem or pathway that their identifiers have in BiGG, VMH, KEGG or MetaCyc, so a group may be only a fragment of its pathway.
The model names genes by KEGG entries, such as byl:A4V09_10745. These are probably homologs, not this organism's own genes.

1. 4-Carboxymuconolactone carboxy-lyase, EC 4.1.1.44
   4-Carboxymuconolactone + H+ => 3-oxoadipate-enol-lactone + CO2  (cytosol)
   Genes: byl:A4V09_10745 or fmo:C4N19_05575 or rsc:RCFBP_11121

2. 4-Carboxymethylbut-3-en-4-olide enol-lactonohydrolase, EC 3.1.1.24
   3-oxoadipate-enol-lactone + H2O <=> 3-Oxoadipate + H+  (cytosol)
   Genes: mett:CIT01_04380

3. (S)-3-Hydroxybutanoyl-CoA:NADP+ oxidoreductase, EC 1.1.1.157
   NADPH + H+ + Acetoacetyl-CoA <=> NADP + (S)-3-Hydroxybutyryl-CoA  (cytosol)
   Genes: fmo:C4N19_07620

Genes: byl:A4V09_10745, fmo:C4N19_05575, rsc:RCFBP_11121, fmo:C4N19_07620, mett:CIT01_04380